One subsystem of Lactobacillus murinus DSM 20452 = NBRC 14221 (Tjmoutinho/Lactobacillus), a genome-scale metabolic model of Ligilactobacillus murinus DSM 20452 = NBRC 14221: 7 reactions and 8 genes.
The model file names no subsystems; reactions are grouped by the subsystem or pathway that their identifiers have in BiGG, VMH, KEGG or MetaCyc, so a group may be only a fragment of its pathway.

1. (R)-Lactate:ferricytochrome-c 2-oxidoreductase, EC 1.1.2.4
   2 Cytochrome c3+ + D-Lactate ⇌ Pyruvate + 2 H+ + 2 Cytochrome c2+  (cytosol)
   Genes: 1423772_._4_._peg_._1052

2. (R)-Lactate:NAD+ oxidoreductase, EC 1.1.1.28
   NAD + D-Lactate ⇌ NADH + Pyruvate + H+  (cytosol)
   Genes: 1423772_._4_._peg_._1052 or 1423772_._4_._peg_._1052

3. (S)-Lactate:ferricytochrome-c 2-oxidoreductase, EC 1.1.2.3
   2 Cytochrome c3+ + L-Lactate ⇌ Pyruvate + 2 H+ + 2 Cytochrome c2+  (cytosol)
   Genes: 1423772_._4_._peg_._868 or 1423772_._4_._peg_._914

4. Acetyl-CoA:formate C-acetyltransferase, EC 2.3.1.54
   Acetyl-CoA + Formate ⇌ CoA + Pyruvate  (cytosol)
   Genes: 1423772_._4_._peg_._1218 or 1423772_._4_._peg_._1217

5. oxaloacetate carboxy-lyase (pyruvate-forming), EC 1.1.1.38, 1.1.1.40, 4.1.1.112
   Oxaloacetate + H+ → CO2 + Pyruvate  (cytosol)
   Genes: 1423772_._4_._peg_._198

6. (S)-malate:NAD+ oxidoreductase (decarboxylating), EC 1.1.1.38, 1.1.1.39
   NAD + L-Malate → NADH + CO2 + Pyruvate  (cytosol)
   Genes: 1423772_._4_._peg_._1279

7. (S)-lactate acetaldehyde-lyase (formate-forming), EC 4.1.2.36
   L-Lactate ⇌ Formate + Acetaldehyde  (cytosol)
   Genes: 1423772_._4_._peg_._927

Genes: 1423772_._4_._peg_._1052, 1423772_._4_._peg_._198, 1423772_._4_._peg_._868, 1423772_._4_._peg_._914, 1423772_._4_._peg_._1279, 1423772_._4_._peg_._927, 1423772_._4_._peg_._1218, 1423772_._4_._peg_._1217

Subsystem: Pyruvate metabolism